One subsystem of AC (cumbof/muODE), a genome-scale metabolic model of an organism or community that the file does not name: 11 reactions and 10 genes.

reaction | equation | compartment | EC | gene rule | PMID
1-(5-phospho-D-ribosyl)-ATP:diphosphate phospho-alpha-D-ribosyl-transferase | ATP + PRPP => PPi + H+ + Phosphoribosyl-ATP | cytosol | 2.4.2.17 | CP102254_1_1562 | -
Phosphoribosyl-ATP pyrophosphohydrolase | H2O + Phosphoribosyl-ATP => PPi + 2 H+ + Phosphoribosyl-AMP | cytosol | 3.6.1.31 | CP102254_1_1565 | -
1-(5-phospho-D-ribosyl)-AMP 1,6-hydrolase | H2O + Phosphoribosyl-AMP <=> phosphoribosylformiminoaicar-phosphate | cytosol | 3.5.4.19 | CP102254_1_1565 | -
N-(5'-Phospho-D-ribosylformimino)-5-amino-1- (5''-phospho-D-ribosyl)-4-imidazolecarboxamide ketol-isomerase | H+ + phosphoribosylformiminoaicar-phosphate <=> phosphoribulosylformimino-AICAR-phosphate | cytosol | 5.3.1.16 | CP102254_1_1565 or CP102254_1_3155 | -
Imidazole-glycerol-3-phosphate synthase | 2 H+ + L-Glutamate + D-erythro-imidazol-glycerol-phosphate + AICAR <=> L-Glutamine + phosphoribulosylformimino-AICAR-phosphate | cytosol | 4.3.2.10 | CP102254_1_2223 and CP102254_1_2224 | -
L-Histidinol-phosphate phosphohydrolase | H2O + L-histidinol-phosphate => Phosphate + L-Histidinol | cytosol | 3.1.3.15 | CP102254_1_1337 or CP102254_1_962 | -
L-Histidinol:NAD+ oxidoreductase | H2O + 2 NAD + L-Histidinol => 3 H+ + 2 NADH + L-Histidine | cytosol | 1.1.1.23 | CP102254_1_1563 | -
L-Histidinol:NAD+ oxidoreductase | NAD + L-Histidinol <=> H+ + NADH + L-Histidinal | cytosol | 1.1.1.23 | CP102254_1_1563 | -
L-Histidinal:NAD+ oxidoreductase | H2O + NAD + L-Histidinal => 2 H+ + NADH + L-Histidine | cytosol | 1.1.1.23 | CP102254_1_1563 | -
5-Amino-2-oxopentanoate:2-oxoglutarate aminotransferase | 2-Oxoglutarate + L-histidinol-phosphate <=> L-Glutamate + imidazole acetol-phosphate | cytosol | 2.6.1.9 | CP102254_1_2540 | -
D-erythro-1-(Imidazol-4-yl)glycerol 3-phosphate hydro-lyase | D-erythro-imidazol-glycerol-phosphate => H2O + imidazole acetol-phosphate | cytosol | 4.2.1.19 | CP102254_1_1564 | -

Subsystem: L-histidine biosynthesis